Gut microbiome atlas model msp_0343: Chloroalkane and chloroalkene degradation
Organism: [Clostridium] sp. CAG:413 (metagenomic species pangenome msp_0343)
3 reactions.
The model file names no subsystems; reactions are grouped by the subsystem or pathway that their identifiers have in BiGG, VMH, KEGG or MetaCyc, so a group may be only a fragment of its pathway.

- H2O + Ethylene oxide -> 1,2-Ethanediol in the cytosol. ethylene oxide hydrolase (EC 3.3.2.10), no gene assigned.
- NAD + trans-3-Chloro-2-propene-1-ol <-> NADH + H+ + 3-Chloroallyl aldehyde in the cytosol. trans-3-Chloro-2-propene-1-ol:NAD+ oxidoreductase (EC 1.1.1.1), no gene assigned.
- NAD + cis-3-Chloro-2-propene-1-ol <-> NADH + H+ + cis-3-Chloroallyl aldehyde in the cytosol. cis-3-Chloro-2-propene-1-ol:NAD+ oxidoreductase (EC 1.1.1.1), no gene assigned.